iAB965_mfa_version (AJBones/PhD-Models): Alternate Carbon Metabolism
Organism: an organism or community that the file does not name
6 reactions and 12 genes.

1. diaminopropionate ammonia-lyase, EC 4.3.1.15
   2,3-Diaminopropanoate + H2O -> 2 Ammonium + Pyruvate  (cytoplasm)
   Genes: gp_Cbei___ONE____NINE____SEVEN____SEVEN__

2. glycerone phosphotransferase, EC 2.7.1.121
   Dihydroxyacetone + Phosphoenolpyruvate -> Dihydroxyacetone phosphate + Pyruvate  (cytoplasm)
   Genes: gp_Cbei___TWO____ONE____FOUR____NINE__

3. 2,5-didehydrogluconate reductase
   2,5-Didehydro-D-gluconate + H+ + NADPH -> 2-Keto-D-gluconic acid + NADP+  (cytoplasm)
   Genes: gp_Cbei___THREE____FIVE____ONE____TWO__ or gp_Cbei___THREE____SEVEN____TWO____FOUR__

4. Maltodextrin phosphorylase (maltohexaose), EC 2.4.1.1
   Maltotetraose + Phosphate -> D-Glucose 1-phosphate + Maltotriose  (cytoplasm)
   Genes: gp_Cbei___ZERO____EIGHT____SIX____FIVE__ or gp_Cbei___ZERO____TWO____EIGHT____FIVE__ or gp_Cbei___FOUR____NINE____ZERO____SEVEN__

5. Maltodextrin glucosidase (maltotriose), EC 3.2.1.20
   H2O + Maltotriose -> D-Glucose + Maltose  (cytoplasm)
   Genes: gp_Cbei___FOUR____SIX____FIVE____FIVE__ or gp_Cbei___FOUR____SIX____FIVE____THREE__ or gp_Cbei___ONE____FOUR____FOUR____THREE__

6. maltose transacetylase
   Acetyl-CoA + Maltose -> Acetyl-maltose + CoA  (cytoplasm)
   Genes: gp_Cbei___THREE____FOUR____THREE____EIGHT__ or gp_Cbei___THREE____SEVEN____ONE____NINE__